ecModel (SysBioChalmers/EnzymeConstrained_humanModels): Arachidonic acid metabolism (part 2 of 3)
Organism: Homo sapiens
538 reactions and 61 genes.

- pmet_HMR_1065 [cytosol] + 4.6296e-05 prot_Q4G176 [extracellular] => 9,10-epoxy-(6Z,12Z)-octadecadienoic acid [cytosol] + acetyl-CoA [cytosol] + AMP [cytosol] + H2O2 [cytosol] + NADH [cytosol] + PPi [cytosol]. (No19), encoded by ACSF3.
- 8.4175e-07 prot_Q8N9L9 [extracellular] + pmet_HMR_1065 [cytosol] => 9,10-epoxy-(6Z,12Z)-octadecadienoic acid [cytosol] + acetyl-CoA [cytosol] + AMP [cytosol] + H2O2 [cytosol] + NADH [cytosol] + PPi [cytosol]. (No20), encoded by ACOT4.
- pmet_HMR_1065 [cytosol] + 4.5612e-06 prot_Q9UHK6 [extracellular] => 9,10-epoxy-(6Z,12Z)-octadecadienoic acid [cytosol] + acetyl-CoA [cytosol] + AMP [cytosol] + H2O2 [cytosol] + NADH [cytosol] + PPi [cytosol]. (No21), encoded by AMACR.
- 2.1786e-05 prot_Q16678 [extracellular] + pmet_HMR_0950 [cytosol] => 11,12-EET [cytosol] + H2O [cytosol] + NADP+ [cytosol]. (No2), encoded by CYP1B1.
- 2.1786e-05 prot_P04798 [extracellular] + pmet_HMR_0950 [cytosol] => 11,12-EET [cytosol] + H2O [cytosol] + NADP+ [cytosol]. (No3), encoded by CYP1A1.
- 2.1786e-05 prot_Q7Z449 [extracellular] + pmet_HMR_0950 [cytosol] => 11,12-EET [cytosol] + H2O [cytosol] + NADP+ [cytosol]. (No4), encoded by CYP2U1.
- 2.1786e-05 prot_Q96SQ9 [extracellular] + pmet_HMR_0950 [cytosol] => 11,12-EET [cytosol] + H2O [cytosol] + NADP+ [cytosol]. (No5), encoded by CYP2S1.
- arachidonate + FADH2 + O2 => pmet_HMR_0951 in the cytosol. (arm), encoded by CYP2E1 or CYP1B1 or CYP1A1 or CYP2U1 or CYP2S1 or CYP3A7-CYP3A51P.
- 1.7147e-05 prot_P05181 [extracellular] + pmet_HMR_0951 [cytosol] => 11,12-EET [cytosol] + FAD [cytosol] + H2O [cytosol]. (No1), encoded by CYP2E1.
- 2.2694e-06 prot_Q16678 [extracellular] + pmet_HMR_0951 [cytosol] => 11,12-EET [cytosol] + FAD [cytosol] + H2O [cytosol]. (No2), encoded by CYP1B1.
- 2.2694e-06 prot_P04798 [extracellular] + pmet_HMR_0951 [cytosol] => 11,12-EET [cytosol] + FAD [cytosol] + H2O [cytosol]. (No3), encoded by CYP1A1.
- 2.2694e-06 prot_Q7Z449 [extracellular] + pmet_HMR_0951 [cytosol] => 11,12-EET [cytosol] + FAD [cytosol] + H2O [cytosol]. (No4), encoded by CYP2U1.
- 2.2694e-06 prot_Q96SQ9 [extracellular] + pmet_HMR_0951 [cytosol] => 11,12-EET [cytosol] + FAD [cytosol] + H2O [cytosol]. (No5), encoded by CYP2S1.
- arachidonate + H+ + NADPH + O2 => pmet_HMR_0954 in the cytosol. (arm), encoded by CYP2E1 or CYP1B1 or CYP1A1 or CYP2U1 or CYP2S1.
- 1.177e-05 prot_P05181 [extracellular] + pmet_HMR_0954 [cytosol] => 14,15-EET [cytosol] + H2O [cytosol] + NADP+ [cytosol]. (No1), encoded by CYP2E1.
- 14,15-EET [cytosol] + H2O [cytosol] + 0.00020745 prot_P07099 [extracellular] => 14,15-DHET [cytosol]. (No1), encoded by EPHX1.
- 14,15-EET + ATP + CoA + H+ + 2 H2O + NAD+ + O2 => pmet_HMR_1068 in the cytosol. (arm), encoded by ACAA1 or HSD17B10 or HADHA or ACOX3 or ACOT7 or ACOT8 or ACOT2 or ECHS1 or SLC27A1 or HSD17B4 or HADHB or HADH or SLC27A3 or AASDH or ACOX1 or ACSF2 or SLC27A4 or ACAA2 or ACSF3 or ACOT4 or AMACR.
- 1.8769e-05 prot_P09110 [extracellular] + pmet_HMR_1068 [cytosol] => 12,13-epoxy-(6Z,9Z)-octadecadienoic acid [cytosol] + acetyl-CoA [cytosol] + AMP [cytosol] + H2O2 [cytosol] + NADH [cytosol] + PPi [cytosol]. (No1), encoded by ACAA1.
- 12,13-epoxy-(6Z,9Z)-octadecadienoic acid + ATP + CoA + 2 H2O + NAD+ + O2 => pmet_HMR_1069 in the cytosol. (arm), encoded by ACAA1 or HSD17B10 or HADHA or ACOX3 or ACOT7 or ACOT8 or ACOT2 or ECHS1 or SLC27A1 or HSD17B4 or HADHB or HADH or SLC27A3 or AASDH or ACOX1 or ACSF2 or SLC27A4 or ACAA2 or ACSF3 or ACOT4 or AMACR.
- 1.8769e-05 prot_P09110 [extracellular] + pmet_HMR_1069 [cytosol] => 10,11-epoxy-(4Z,7Z)-hexadecadienoic acid [cytosol] + acetyl-CoA [cytosol] + AMP [cytosol] + 2 H+ [cytosol] + H2O2 [cytosol] + NADH [cytosol] + PPi [cytosol]. (No1), encoded by ACAA1.
- 10,11-epoxy-(4Z,7Z)-hexadecadienoic acid + ATP + CoA + H+ + 2 H2O + NAD+ + O2 => pmet_HMR_1070 in the cytosol. (arm), encoded by ACAA1 or HSD17B10 or HADHA or ACOX3 or ACOT7 or ACOT8 or ACOT2 or ECHS1 or SLC27A1 or HSD17B4 or HADHB or HADH or SLC27A3 or AASDH or ACOX1 or ACSF2 or SLC27A4 or ACAA2 or ACSF3 or ACOT4 or AMACR.
- 1.8769e-05 prot_P09110 [extracellular] + pmet_HMR_1070 [cytosol] => 8,9-epoxy-(5Z)-tetradecenoic acid [cytosol] + acetyl-CoA [cytosol] + AMP [cytosol] + H2O2 [cytosol] + NADH [cytosol] + PPi [cytosol]. (No1), encoded by ACAA1.
- 1.5288e-07 prot_Q99714 [extracellular] + pmet_HMR_1070 [cytosol] => 8,9-epoxy-(5Z)-tetradecenoic acid [cytosol] + acetyl-CoA [cytosol] + AMP [cytosol] + H2O2 [cytosol] + NADH [cytosol] + PPi [cytosol]. (No2), encoded by HSD17B10.
- 2.3837e-06 prot_P40939 [extracellular] + pmet_HMR_1070 [cytosol] => 8,9-epoxy-(5Z)-tetradecenoic acid [cytosol] + acetyl-CoA [cytosol] + AMP [cytosol] + H2O2 [cytosol] + NADH [cytosol] + PPi [cytosol]. (No3), encoded by HADHA.
- 12.8601 prot_O15254 [extracellular] + pmet_HMR_1070 [cytosol] => 8,9-epoxy-(5Z)-tetradecenoic acid [cytosol] + acetyl-CoA [cytosol] + AMP [cytosol] + H2O2 [cytosol] + NADH [cytosol] + PPi [cytosol]. (No4), encoded by ACOX3.
- 8.4175e-07 prot_O00154 [extracellular] + pmet_HMR_1070 [cytosol] => 8,9-epoxy-(5Z)-tetradecenoic acid [cytosol] + acetyl-CoA [cytosol] + AMP [cytosol] + H2O2 [cytosol] + NADH [cytosol] + PPi [cytosol]. (No5), encoded by ACOT7.
- 1.5964e-07 prot_O14734 [extracellular] + pmet_HMR_1070 [cytosol] => 8,9-epoxy-(5Z)-tetradecenoic acid [cytosol] + acetyl-CoA [cytosol] + AMP [cytosol] + H2O2 [cytosol] + NADH [cytosol] + PPi [cytosol]. (No6), encoded by ACOT8.
- 8.4175e-07 prot_P49753 [extracellular] + pmet_HMR_1070 [cytosol] => 8,9-epoxy-(5Z)-tetradecenoic acid [cytosol] + acetyl-CoA [cytosol] + AMP [cytosol] + H2O2 [cytosol] + NADH [cytosol] + PPi [cytosol]. (No7), encoded by ACOT2.
- 4.9017e-08 prot_P30084 [extracellular] + pmet_HMR_1070 [cytosol] => 8,9-epoxy-(5Z)-tetradecenoic acid [cytosol] + acetyl-CoA [cytosol] + AMP [cytosol] + H2O2 [cytosol] + NADH [cytosol] + PPi [cytosol]. (No8), encoded by ECHS1.
- 4.6296e-05 prot_Q6PCB7 [extracellular] + pmet_HMR_1070 [cytosol] => 8,9-epoxy-(5Z)-tetradecenoic acid [cytosol] + acetyl-CoA [cytosol] + AMP [cytosol] + H2O2 [cytosol] + NADH [cytosol] + PPi [cytosol]. (No9), encoded by SLC27A1.
- 1.4172e-06 prot_P51659 [extracellular] + pmet_HMR_1070 [cytosol] => 8,9-epoxy-(5Z)-tetradecenoic acid [cytosol] + acetyl-CoA [cytosol] + AMP [cytosol] + H2O2 [cytosol] + NADH [cytosol] + PPi [cytosol]. (No10), encoded by HSD17B4.
- 1.8769e-05 prot_P55084 [extracellular] + pmet_HMR_1070 [cytosol] => 8,9-epoxy-(5Z)-tetradecenoic acid [cytosol] + acetyl-CoA [cytosol] + AMP [cytosol] + H2O2 [cytosol] + NADH [cytosol] + PPi [cytosol]. (No11), encoded by HADHB.
- 1.5288e-07 prot_Q16836 [extracellular] + pmet_HMR_1070 [cytosol] => 8,9-epoxy-(5Z)-tetradecenoic acid [cytosol] + acetyl-CoA [cytosol] + AMP [cytosol] + H2O2 [cytosol] + NADH [cytosol] + PPi [cytosol]. (No12), encoded by HADH.
- 4.6296e-05 prot_Q5K4L6 [extracellular] + pmet_HMR_1070 [cytosol] => 8,9-epoxy-(5Z)-tetradecenoic acid [cytosol] + acetyl-CoA [cytosol] + AMP [cytosol] + H2O2 [cytosol] + NADH [cytosol] + PPi [cytosol]. (No13), encoded by SLC27A3.
- 4.6296e-05 prot_Q4L235 [extracellular] + pmet_HMR_1070 [cytosol] => 8,9-epoxy-(5Z)-tetradecenoic acid [cytosol] + acetyl-CoA [cytosol] + AMP [cytosol] + H2O2 [cytosol] + NADH [cytosol] + PPi [cytosol]. (No14), encoded by AASDH.
- 12.8601 prot_Q15067 [extracellular] + pmet_HMR_1070 [cytosol] => 8,9-epoxy-(5Z)-tetradecenoic acid [cytosol] + acetyl-CoA [cytosol] + AMP [cytosol] + H2O2 [cytosol] + NADH [cytosol] + PPi [cytosol]. (No15), encoded by ACOX1.
- 4.6296e-05 prot_Q96CM8 [extracellular] + pmet_HMR_1070 [cytosol] => 8,9-epoxy-(5Z)-tetradecenoic acid [cytosol] + acetyl-CoA [cytosol] + AMP [cytosol] + H2O2 [cytosol] + NADH [cytosol] + PPi [cytosol]. (No16), encoded by ACSF2.
- 4.6296e-05 prot_Q6P1M0 [extracellular] + pmet_HMR_1070 [cytosol] => 8,9-epoxy-(5Z)-tetradecenoic acid [cytosol] + acetyl-CoA [cytosol] + AMP [cytosol] + H2O2 [cytosol] + NADH [cytosol] + PPi [cytosol]. (No17), encoded by SLC27A4.
- 1.8769e-05 prot_P42765 [extracellular] + pmet_HMR_1070 [cytosol] => 8,9-epoxy-(5Z)-tetradecenoic acid [cytosol] + acetyl-CoA [cytosol] + AMP [cytosol] + H2O2 [cytosol] + NADH [cytosol] + PPi [cytosol]. (No18), encoded by ACAA2.
- 4.6296e-05 prot_Q4G176 [extracellular] + pmet_HMR_1070 [cytosol] => 8,9-epoxy-(5Z)-tetradecenoic acid [cytosol] + acetyl-CoA [cytosol] + AMP [cytosol] + H2O2 [cytosol] + NADH [cytosol] + PPi [cytosol]. (No19), encoded by ACSF3.
- 8.4175e-07 prot_Q8N9L9 [extracellular] + pmet_HMR_1070 [cytosol] => 8,9-epoxy-(5Z)-tetradecenoic acid [cytosol] + acetyl-CoA [cytosol] + AMP [cytosol] + H2O2 [cytosol] + NADH [cytosol] + PPi [cytosol]. (No20), encoded by ACOT4.
- 4.5612e-06 prot_Q9UHK6 [extracellular] + pmet_HMR_1070 [cytosol] => 8,9-epoxy-(5Z)-tetradecenoic acid [cytosol] + acetyl-CoA [cytosol] + AMP [cytosol] + H2O2 [cytosol] + NADH [cytosol] + PPi [cytosol]. (No21), encoded by AMACR.
- 1.5288e-07 prot_Q99714 [extracellular] + pmet_HMR_1069 [cytosol] => 10,11-epoxy-(4Z,7Z)-hexadecadienoic acid [cytosol] + acetyl-CoA [cytosol] + AMP [cytosol] + 2 H+ [cytosol] + H2O2 [cytosol] + NADH [cytosol] + PPi [cytosol]. (No2), encoded by HSD17B10.
- 2.3837e-06 prot_P40939 [extracellular] + pmet_HMR_1069 [cytosol] => 10,11-epoxy-(4Z,7Z)-hexadecadienoic acid [cytosol] + acetyl-CoA [cytosol] + AMP [cytosol] + 2 H+ [cytosol] + H2O2 [cytosol] + NADH [cytosol] + PPi [cytosol]. (No3), encoded by HADHA.
- 12.8601 prot_O15254 [extracellular] + pmet_HMR_1069 [cytosol] => 10,11-epoxy-(4Z,7Z)-hexadecadienoic acid [cytosol] + acetyl-CoA [cytosol] + AMP [cytosol] + 2 H+ [cytosol] + H2O2 [cytosol] + NADH [cytosol] + PPi [cytosol]. (No4), encoded by ACOX3.
- 8.4175e-07 prot_O00154 [extracellular] + pmet_HMR_1069 [cytosol] => 10,11-epoxy-(4Z,7Z)-hexadecadienoic acid [cytosol] + acetyl-CoA [cytosol] + AMP [cytosol] + 2 H+ [cytosol] + H2O2 [cytosol] + NADH [cytosol] + PPi [cytosol]. (No5), encoded by ACOT7.
- 1.5964e-07 prot_O14734 [extracellular] + pmet_HMR_1069 [cytosol] => 10,11-epoxy-(4Z,7Z)-hexadecadienoic acid [cytosol] + acetyl-CoA [cytosol] + AMP [cytosol] + 2 H+ [cytosol] + H2O2 [cytosol] + NADH [cytosol] + PPi [cytosol]. (No6), encoded by ACOT8.
- 8.4175e-07 prot_P49753 [extracellular] + pmet_HMR_1069 [cytosol] => 10,11-epoxy-(4Z,7Z)-hexadecadienoic acid [cytosol] + acetyl-CoA [cytosol] + AMP [cytosol] + 2 H+ [cytosol] + H2O2 [cytosol] + NADH [cytosol] + PPi [cytosol]. (No7), encoded by ACOT2.
- 4.9017e-08 prot_P30084 [extracellular] + pmet_HMR_1069 [cytosol] => 10,11-epoxy-(4Z,7Z)-hexadecadienoic acid [cytosol] + acetyl-CoA [cytosol] + AMP [cytosol] + 2 H+ [cytosol] + H2O2 [cytosol] + NADH [cytosol] + PPi [cytosol]. (No8), encoded by ECHS1.
- 4.6296e-05 prot_Q6PCB7 [extracellular] + pmet_HMR_1069 [cytosol] => 10,11-epoxy-(4Z,7Z)-hexadecadienoic acid [cytosol] + acetyl-CoA [cytosol] + AMP [cytosol] + 2 H+ [cytosol] + H2O2 [cytosol] + NADH [cytosol] + PPi [cytosol]. (No9), encoded by SLC27A1.
- 1.4172e-06 prot_P51659 [extracellular] + pmet_HMR_1069 [cytosol] => 10,11-epoxy-(4Z,7Z)-hexadecadienoic acid [cytosol] + acetyl-CoA [cytosol] + AMP [cytosol] + 2 H+ [cytosol] + H2O2 [cytosol] + NADH [cytosol] + PPi [cytosol]. (No10), encoded by HSD17B4.
- 1.8769e-05 prot_P55084 [extracellular] + pmet_HMR_1069 [cytosol] => 10,11-epoxy-(4Z,7Z)-hexadecadienoic acid [cytosol] + acetyl-CoA [cytosol] + AMP [cytosol] + 2 H+ [cytosol] + H2O2 [cytosol] + NADH [cytosol] + PPi [cytosol]. (No11), encoded by HADHB.
- 1.5288e-07 prot_Q16836 [extracellular] + pmet_HMR_1069 [cytosol] => 10,11-epoxy-(4Z,7Z)-hexadecadienoic acid [cytosol] + acetyl-CoA [cytosol] + AMP [cytosol] + 2 H+ [cytosol] + H2O2 [cytosol] + NADH [cytosol] + PPi [cytosol]. (No12), encoded by HADH.
- 4.6296e-05 prot_Q5K4L6 [extracellular] + pmet_HMR_1069 [cytosol] => 10,11-epoxy-(4Z,7Z)-hexadecadienoic acid [cytosol] + acetyl-CoA [cytosol] + AMP [cytosol] + 2 H+ [cytosol] + H2O2 [cytosol] + NADH [cytosol] + PPi [cytosol]. (No13), encoded by SLC27A3.
- 4.6296e-05 prot_Q4L235 [extracellular] + pmet_HMR_1069 [cytosol] => 10,11-epoxy-(4Z,7Z)-hexadecadienoic acid [cytosol] + acetyl-CoA [cytosol] + AMP [cytosol] + 2 H+ [cytosol] + H2O2 [cytosol] + NADH [cytosol] + PPi [cytosol]. (No14), encoded by AASDH.
- 12.8601 prot_Q15067 [extracellular] + pmet_HMR_1069 [cytosol] => 10,11-epoxy-(4Z,7Z)-hexadecadienoic acid [cytosol] + acetyl-CoA [cytosol] + AMP [cytosol] + 2 H+ [cytosol] + H2O2 [cytosol] + NADH [cytosol] + PPi [cytosol]. (No15), encoded by ACOX1.
- 4.6296e-05 prot_Q96CM8 [extracellular] + pmet_HMR_1069 [cytosol] => 10,11-epoxy-(4Z,7Z)-hexadecadienoic acid [cytosol] + acetyl-CoA [cytosol] + AMP [cytosol] + 2 H+ [cytosol] + H2O2 [cytosol] + NADH [cytosol] + PPi [cytosol]. (No16), encoded by ACSF2.
- 4.6296e-05 prot_Q6P1M0 [extracellular] + pmet_HMR_1069 [cytosol] => 10,11-epoxy-(4Z,7Z)-hexadecadienoic acid [cytosol] + acetyl-CoA [cytosol] + AMP [cytosol] + 2 H+ [cytosol] + H2O2 [cytosol] + NADH [cytosol] + PPi [cytosol]. (No17), encoded by SLC27A4.
- 1.8769e-05 prot_P42765 [extracellular] + pmet_HMR_1069 [cytosol] => 10,11-epoxy-(4Z,7Z)-hexadecadienoic acid [cytosol] + acetyl-CoA [cytosol] + AMP [cytosol] + 2 H+ [cytosol] + H2O2 [cytosol] + NADH [cytosol] + PPi [cytosol]. (No18), encoded by ACAA2.
- 4.6296e-05 prot_Q4G176 [extracellular] + pmet_HMR_1069 [cytosol] => 10,11-epoxy-(4Z,7Z)-hexadecadienoic acid [cytosol] + acetyl-CoA [cytosol] + AMP [cytosol] + 2 H+ [cytosol] + H2O2 [cytosol] + NADH [cytosol] + PPi [cytosol]. (No19), encoded by ACSF3.
- 8.4175e-07 prot_Q8N9L9 [extracellular] + pmet_HMR_1069 [cytosol] => 10,11-epoxy-(4Z,7Z)-hexadecadienoic acid [cytosol] + acetyl-CoA [cytosol] + AMP [cytosol] + 2 H+ [cytosol] + H2O2 [cytosol] + NADH [cytosol] + PPi [cytosol]. (No20), encoded by ACOT4.
- 4.5612e-06 prot_Q9UHK6 [extracellular] + pmet_HMR_1069 [cytosol] => 10,11-epoxy-(4Z,7Z)-hexadecadienoic acid [cytosol] + acetyl-CoA [cytosol] + AMP [cytosol] + 2 H+ [cytosol] + H2O2 [cytosol] + NADH [cytosol] + PPi [cytosol]. (No21), encoded by AMACR.
- 1.5288e-07 prot_Q99714 [extracellular] + pmet_HMR_1068 [cytosol] => 12,13-epoxy-(6Z,9Z)-octadecadienoic acid [cytosol] + acetyl-CoA [cytosol] + AMP [cytosol] + H2O2 [cytosol] + NADH [cytosol] + PPi [cytosol]. (No2), encoded by HSD17B10.
- 2.3837e-06 prot_P40939 [extracellular] + pmet_HMR_1068 [cytosol] => 12,13-epoxy-(6Z,9Z)-octadecadienoic acid [cytosol] + acetyl-CoA [cytosol] + AMP [cytosol] + H2O2 [cytosol] + NADH [cytosol] + PPi [cytosol]. (No3), encoded by HADHA.
- 12.8601 prot_O15254 [extracellular] + pmet_HMR_1068 [cytosol] => 12,13-epoxy-(6Z,9Z)-octadecadienoic acid [cytosol] + acetyl-CoA [cytosol] + AMP [cytosol] + H2O2 [cytosol] + NADH [cytosol] + PPi [cytosol]. (No4), encoded by ACOX3.
- 8.4175e-07 prot_O00154 [extracellular] + pmet_HMR_1068 [cytosol] => 12,13-epoxy-(6Z,9Z)-octadecadienoic acid [cytosol] + acetyl-CoA [cytosol] + AMP [cytosol] + H2O2 [cytosol] + NADH [cytosol] + PPi [cytosol]. (No5), encoded by ACOT7.
- 1.5964e-07 prot_O14734 [extracellular] + pmet_HMR_1068 [cytosol] => 12,13-epoxy-(6Z,9Z)-octadecadienoic acid [cytosol] + acetyl-CoA [cytosol] + AMP [cytosol] + H2O2 [cytosol] + NADH [cytosol] + PPi [cytosol]. (No6), encoded by ACOT8.
- 8.4175e-07 prot_P49753 [extracellular] + pmet_HMR_1068 [cytosol] => 12,13-epoxy-(6Z,9Z)-octadecadienoic acid [cytosol] + acetyl-CoA [cytosol] + AMP [cytosol] + H2O2 [cytosol] + NADH [cytosol] + PPi [cytosol]. (No7), encoded by ACOT2.
- 4.9017e-08 prot_P30084 [extracellular] + pmet_HMR_1068 [cytosol] => 12,13-epoxy-(6Z,9Z)-octadecadienoic acid [cytosol] + acetyl-CoA [cytosol] + AMP [cytosol] + H2O2 [cytosol] + NADH [cytosol] + PPi [cytosol]. (No8), encoded by ECHS1.
- 4.6296e-05 prot_Q6PCB7 [extracellular] + pmet_HMR_1068 [cytosol] => 12,13-epoxy-(6Z,9Z)-octadecadienoic acid [cytosol] + acetyl-CoA [cytosol] + AMP [cytosol] + H2O2 [cytosol] + NADH [cytosol] + PPi [cytosol]. (No9), encoded by SLC27A1.
- 1.4172e-06 prot_P51659 [extracellular] + pmet_HMR_1068 [cytosol] => 12,13-epoxy-(6Z,9Z)-octadecadienoic acid [cytosol] + acetyl-CoA [cytosol] + AMP [cytosol] + H2O2 [cytosol] + NADH [cytosol] + PPi [cytosol]. (No10), encoded by HSD17B4.
- 1.8769e-05 prot_P55084 [extracellular] + pmet_HMR_1068 [cytosol] => 12,13-epoxy-(6Z,9Z)-octadecadienoic acid [cytosol] + acetyl-CoA [cytosol] + AMP [cytosol] + H2O2 [cytosol] + NADH [cytosol] + PPi [cytosol]. (No11), encoded by HADHB.
- 1.5288e-07 prot_Q16836 [extracellular] + pmet_HMR_1068 [cytosol] => 12,13-epoxy-(6Z,9Z)-octadecadienoic acid [cytosol] + acetyl-CoA [cytosol] + AMP [cytosol] + H2O2 [cytosol] + NADH [cytosol] + PPi [cytosol]. (No12), encoded by HADH.
- 4.6296e-05 prot_Q5K4L6 [extracellular] + pmet_HMR_1068 [cytosol] => 12,13-epoxy-(6Z,9Z)-octadecadienoic acid [cytosol] + acetyl-CoA [cytosol] + AMP [cytosol] + H2O2 [cytosol] + NADH [cytosol] + PPi [cytosol]. (No13), encoded by SLC27A3.
- 4.6296e-05 prot_Q4L235 [extracellular] + pmet_HMR_1068 [cytosol] => 12,13-epoxy-(6Z,9Z)-octadecadienoic acid [cytosol] + acetyl-CoA [cytosol] + AMP [cytosol] + H2O2 [cytosol] + NADH [cytosol] + PPi [cytosol]. (No14), encoded by AASDH.
- 12.8601 prot_Q15067 [extracellular] + pmet_HMR_1068 [cytosol] => 12,13-epoxy-(6Z,9Z)-octadecadienoic acid [cytosol] + acetyl-CoA [cytosol] + AMP [cytosol] + H2O2 [cytosol] + NADH [cytosol] + PPi [cytosol]. (No15), encoded by ACOX1.
- 4.6296e-05 prot_Q96CM8 [extracellular] + pmet_HMR_1068 [cytosol] => 12,13-epoxy-(6Z,9Z)-octadecadienoic acid [cytosol] + acetyl-CoA [cytosol] + AMP [cytosol] + H2O2 [cytosol] + NADH [cytosol] + PPi [cytosol]. (No16), encoded by ACSF2.
- 4.6296e-05 prot_Q6P1M0 [extracellular] + pmet_HMR_1068 [cytosol] => 12,13-epoxy-(6Z,9Z)-octadecadienoic acid [cytosol] + acetyl-CoA [cytosol] + AMP [cytosol] + H2O2 [cytosol] + NADH [cytosol] + PPi [cytosol]. (No17), encoded by SLC27A4.
- 1.8769e-05 prot_P42765 [extracellular] + pmet_HMR_1068 [cytosol] => 12,13-epoxy-(6Z,9Z)-octadecadienoic acid [cytosol] + acetyl-CoA [cytosol] + AMP [cytosol] + H2O2 [cytosol] + NADH [cytosol] + PPi [cytosol]. (No18), encoded by ACAA2.
- 4.6296e-05 prot_Q4G176 [extracellular] + pmet_HMR_1068 [cytosol] => 12,13-epoxy-(6Z,9Z)-octadecadienoic acid [cytosol] + acetyl-CoA [cytosol] + AMP [cytosol] + H2O2 [cytosol] + NADH [cytosol] + PPi [cytosol]. (No19), encoded by ACSF3.
- 8.4175e-07 prot_Q8N9L9 [extracellular] + pmet_HMR_1068 [cytosol] => 12,13-epoxy-(6Z,9Z)-octadecadienoic acid [cytosol] + acetyl-CoA [cytosol] + AMP [cytosol] + H2O2 [cytosol] + NADH [cytosol] + PPi [cytosol]. (No20), encoded by ACOT4.
- 4.5612e-06 prot_Q9UHK6 [extracellular] + pmet_HMR_1068 [cytosol] => 12,13-epoxy-(6Z,9Z)-octadecadienoic acid [cytosol] + acetyl-CoA [cytosol] + AMP [cytosol] + H2O2 [cytosol] + NADH [cytosol] + PPi [cytosol]. (No21), encoded by AMACR.
- 2.1786e-05 prot_Q16678 [extracellular] + pmet_HMR_0954 [cytosol] => 14,15-EET [cytosol] + H2O [cytosol] + NADP+ [cytosol]. (No2), encoded by CYP1B1.
- 2.1786e-05 prot_P04798 [extracellular] + pmet_HMR_0954 [cytosol] => 14,15-EET [cytosol] + H2O [cytosol] + NADP+ [cytosol]. (No3), encoded by CYP1A1.
- 2.1786e-05 prot_Q7Z449 [extracellular] + pmet_HMR_0954 [cytosol] => 14,15-EET [cytosol] + H2O [cytosol] + NADP+ [cytosol]. (No4), encoded by CYP2U1.
- 2.1786e-05 prot_Q96SQ9 [extracellular] + pmet_HMR_0954 [cytosol] => 14,15-EET [cytosol] + H2O [cytosol] + NADP+ [cytosol]. (No5), encoded by CYP2S1.
- arachidonate + FADH2 + O2 => pmet_HMR_0955 in the cytosol. (arm), encoded by CYP2E1 or CYP1B1 or CYP1A1 or CYP2U1 or CYP2S1 or CYP3A7-CYP3A51P.
- 1.7147e-05 prot_P05181 [extracellular] + pmet_HMR_0955 [cytosol] => 14,15-EET [cytosol] + FAD [cytosol] + H2O [cytosol]. (No1), encoded by CYP2E1.
- 2.2694e-06 prot_Q16678 [extracellular] + pmet_HMR_0955 [cytosol] => 14,15-EET [cytosol] + FAD [cytosol] + H2O [cytosol]. (No2), encoded by CYP1B1.
- 2.2694e-06 prot_P04798 [extracellular] + pmet_HMR_0955 [cytosol] => 14,15-EET [cytosol] + FAD [cytosol] + H2O [cytosol]. (No3), encoded by CYP1A1.
- 2.2694e-06 prot_Q7Z449 [extracellular] + pmet_HMR_0955 [cytosol] => 14,15-EET [cytosol] + FAD [cytosol] + H2O [cytosol]. (No4), encoded by CYP2U1.
- 2.2694e-06 prot_Q96SQ9 [extracellular] + pmet_HMR_0955 [cytosol] => 14,15-EET [cytosol] + FAD [cytosol] + H2O [cytosol]. (No5), encoded by CYP2S1.
- arachidonate + FADH2 + O2 => pmet_HMR_0956 in the endoplasmic reticulum. (arm), encoded by CYP2E1 or CYP1B1 or CYP1A1 or CYP2U1 or CYP2S1 or CYP3A7-CYP3A51P.
- 1.7147e-05 prot_P05181 [extracellular] + pmet_HMR_0956 [endoplasmic reticulum] => 14,15-EET [endoplasmic reticulum] + FAD [endoplasmic reticulum] + H2O [endoplasmic reticulum]. (No1), encoded by CYP2E1.
- 2.2694e-06 prot_Q16678 [extracellular] + pmet_HMR_0956 [endoplasmic reticulum] => 14,15-EET [endoplasmic reticulum] + FAD [endoplasmic reticulum] + H2O [endoplasmic reticulum]. (No2), encoded by CYP1B1.
- 2.2694e-06 prot_P04798 [extracellular] + pmet_HMR_0956 [endoplasmic reticulum] => 14,15-EET [endoplasmic reticulum] + FAD [endoplasmic reticulum] + H2O [endoplasmic reticulum]. (No3), encoded by CYP1A1.
- 2.2694e-06 prot_Q7Z449 [extracellular] + pmet_HMR_0956 [endoplasmic reticulum] => 14,15-EET [endoplasmic reticulum] + FAD [endoplasmic reticulum] + H2O [endoplasmic reticulum]. (No4), encoded by CYP2U1.
- 2.2694e-06 prot_Q96SQ9 [extracellular] + pmet_HMR_0956 [endoplasmic reticulum] => 14,15-EET [endoplasmic reticulum] + FAD [endoplasmic reticulum] + H2O [endoplasmic reticulum]. (No5), encoded by CYP2S1.
- arachidonate [cytosol] + O2 [cytosol] + 0.034722 prot_P09917 [extracellular] => 5(S)-HPETE [cytosol]. (No1), encoded by ALOX5.
- 5(S)-HPETE [cytosol] + 0.034722 prot_P09917 [extracellular] => H2O [cytosol] + leukotriene A4 [cytosol]. (No1), encoded by ALOX5.
- 5(S)-HPETE + 2 GSH => pmet_HMR_0960 in the cytosol. (arm), encoded by GPX7 or PRDX6 or GPX8 or GPX4 or GPX2 or GPX3 or GPX1.
- 1.3607e-06 prot_Q96SL4 [extracellular] + pmet_HMR_0960 [cytosol] => 5(S)-HETE [cytosol] + GSSG [cytosol] + H2O [cytosol]. (No1), encoded by GPX7.
- 5(S)-HETE [cytosol] + 2 H+ [cytosol] + O2 [cytosol] + 0.034722 prot_P09917 [extracellular] => 5,15-DiHETE [cytosol] + H2O [cytosol]. (No1), encoded by ALOX5.
- 5(S)-HETE + NADP+ => pmet_HMR_0973 in the cytosol. (arm), encoded by DHRS4 or CBR1 or CBR3.
- 1.1431e-06 prot_Q9BTZ2 [extracellular] + pmet_HMR_0973 [cytosol] => 5-oxo-ETE [cytosol] + H+ [cytosol] + NADPH [cytosol]. (No1), encoded by DHRS4.
- 5-oxo-ETE + H+ + NADPH => pmet_HMR_0973_REV in the cytosol. (reversible) (arm), encoded by DHRS4 or CBR1 or CBR3.
- 1.5518e-06 prot_Q9BTZ2 [extracellular] + pmet_HMR_0973_REV [cytosol] => 5(S)-HETE [cytosol] + NADP+ [cytosol]. (reversible) (No1), encoded by DHRS4.
- 1.5518e-06 prot_P16152 [extracellular] + pmet_HMR_0973_REV [cytosol] => 5(S)-HETE [cytosol] + NADP+ [cytosol]. (reversible) (No2), encoded by CBR1.
- 1.5518e-06 prot_O75828 [extracellular] + pmet_HMR_0973_REV [cytosol] => 5(S)-HETE [cytosol] + NADP+ [cytosol]. (reversible) (No3), encoded by CBR3.
- 1.1431e-06 prot_P16152 [extracellular] + pmet_HMR_0973 [cytosol] => 5-oxo-ETE [cytosol] + H+ [cytosol] + NADPH [cytosol]. (No2), encoded by CBR1.
- 1.1431e-06 prot_O75828 [extracellular] + pmet_HMR_0973 [cytosol] => 5-oxo-ETE [cytosol] + H+ [cytosol] + NADPH [cytosol]. (No3), encoded by CBR3.
- 1.3275e-08 prot_P30041 [extracellular] + pmet_HMR_0960 [cytosol] => 5(S)-HETE [cytosol] + GSSG [cytosol] + H2O [cytosol]. (No2), encoded by PRDX6.
- 1.3607e-06 prot_Q8TED1 [extracellular] + pmet_HMR_0960 [cytosol] => 5(S)-HETE [cytosol] + GSSG [cytosol] + H2O [cytosol]. (No3), encoded by GPX8.
- 3.0525e-06 prot_P36969 [extracellular] + pmet_HMR_0960 [cytosol] => 5(S)-HETE [cytosol] + GSSG [cytosol] + H2O [cytosol]. (No4), encoded by GPX4.
- 1.3607e-06 prot_P18283 [extracellular] + pmet_HMR_0960 [cytosol] => 5(S)-HETE [cytosol] + GSSG [cytosol] + H2O [cytosol]. (No5), encoded by GPX2.
- 1.3607e-06 prot_P22352 [extracellular] + pmet_HMR_0960 [cytosol] => 5(S)-HETE [cytosol] + GSSG [cytosol] + H2O [cytosol]. (No6), encoded by GPX3.
- 1.3607e-06 prot_P07203 [extracellular] + pmet_HMR_0960 [cytosol] => 5(S)-HETE [cytosol] + GSSG [cytosol] + H2O [cytosol]. (No7), encoded by GPX1.
- 5(S)-HPETE + 2 GSH => pmet_HMR_0963 in the mitochondria. (arm), encoded by GPX7 or PRDX6 or GPX8 or GPX4 or GPX2 or GPX3 or GPX1.
- 1.3607e-06 prot_Q96SL4 [extracellular] + pmet_HMR_0963 [mitochondria] => 5(S)-HETE [mitochondria] + GSSG [mitochondria] + H2O [mitochondria]. (No1), encoded by GPX7.
- 5(S)-HETE [mitochondria] + NADP+ [mitochondria] + 1.1431e-06 prot_Q9BTZ2 [extracellular] => H+ [mitochondria] + NADPH [mitochondria] + 5-oxo-ETE [mitochondria]. Carbonyl Reductase (NADPH) (No1), encoded by DHRS4.
- O2 + 2 5-oxo-ETE => 2 5-oxo-12-HETE in the mitochondria. Arachidonate 12-Lipoxygenase (EC 1.13.11.31), no gene assigned.
- H+ [mitochondria] + NADPH [mitochondria] + 5-oxo-12-HETE [mitochondria] + 1.5518e-06 prot_Q9BTZ2 [extracellular] => leukotriene B4 [mitochondria] + NADP+ [mitochondria]. Carbonyl Reductase (NADPH) (reversible) (No1), encoded by DHRS4.
- leukotriene B4 [mitochondria] + NADP+ [mitochondria] + 1.1431e-06 prot_Q9BTZ2 [extracellular] => H+ [mitochondria] + NADPH [mitochondria] + 5-oxo-12-HETE [mitochondria]. Carbonyl Reductase (NADPH) (No1), encoded by DHRS4.
- H+ [mitochondria] + NADPH [mitochondria] + 5-oxo-ETE [mitochondria] + 1.5518e-06 prot_Q9BTZ2 [extracellular] => 5(S)-HETE [mitochondria] + NADP+ [mitochondria]. Carbonyl Reductase (NADPH) (reversible) (No1), encoded by DHRS4.
- 1.3275e-08 prot_P30041 [extracellular] + pmet_HMR_0963 [mitochondria] => 5(S)-HETE [mitochondria] + GSSG [mitochondria] + H2O [mitochondria]. (No2), encoded by PRDX6.
- 1.3607e-06 prot_Q8TED1 [extracellular] + pmet_HMR_0963 [mitochondria] => 5(S)-HETE [mitochondria] + GSSG [mitochondria] + H2O [mitochondria]. (No3), encoded by GPX8.
- 3.0525e-06 prot_P36969 [extracellular] + pmet_HMR_0963 [mitochondria] => 5(S)-HETE [mitochondria] + GSSG [mitochondria] + H2O [mitochondria]. (No4), encoded by GPX4.
- 1.3607e-06 prot_P18283 [extracellular] + pmet_HMR_0963 [mitochondria] => 5(S)-HETE [mitochondria] + GSSG [mitochondria] + H2O [mitochondria]. (No5), encoded by GPX2.
- 1.3607e-06 prot_P22352 [extracellular] + pmet_HMR_0963 [mitochondria] => 5(S)-HETE [mitochondria] + GSSG [mitochondria] + H2O [mitochondria]. (No6), encoded by GPX3.
- 1.3607e-06 prot_P07203 [extracellular] + pmet_HMR_0963 [mitochondria] => 5(S)-HETE [mitochondria] + GSSG [mitochondria] + H2O [mitochondria]. (No7), encoded by GPX1.
- arachidonate + H+ + NADPH + O2 => pmet_HMR_0995 in the cytosol. (arm), encoded by PTGS2 or PTGS1.
- 5.2659e-08 prot_P35354 [extracellular] + pmet_HMR_0995 [cytosol] => 15(R)-HETE [cytosol] + H2O [cytosol] + NADP+ [cytosol]. (No1), encoded by PTGS2.
- 15(R)-HETE [cytosol] + O2 [cytosol] + 0.034722 prot_P09917 [extracellular] => (5S,6S)-epoxy-(15R)-hydroxy-ETE [cytosol] + H2O [cytosol]. (No1), encoded by ALOX5.
- (5S,6S)-epoxy-(15R)-hydroxy-ETE [cytosol] + H2O [cytosol] + 0.00020745 prot_P07099 [extracellular] => 15-epi-lipoxin A4 [cytosol]. (No1), encoded by EPHX1.
- 15-epi-lipoxin A4 [cytosol] + 0.00020745 prot_P07099 [extracellular] => (5S,6S)-epoxy-(15R)-hydroxy-ETE [cytosol] + H2O [cytosol]. (reversible) (No1), encoded by EPHX1.
- (5S,6S)-epoxy-(15R)-hydroxy-ETE [cytosol] + H2O [cytosol] + 0.00020745 prot_P07099 [extracellular] => 15-epi-lipoxin B4 [cytosol]. (No1), encoded by EPHX1.
- 15-epi-lipoxin B4 [cytosol] + 0.00020745 prot_P07099 [extracellular] => (5S,6S)-epoxy-(15R)-hydroxy-ETE [cytosol] + H2O [cytosol]. (reversible) (No1), encoded by EPHX1.
- 5.2659e-08 prot_P23219 [extracellular] + pmet_HMR_0995 [cytosol] => 15(R)-HETE [cytosol] + H2O [cytosol] + NADP+ [cytosol]. (No2), encoded by PTGS1.
- arachidonate + H+ + NADPH + O2 => pmet_HMR_0997 in the endoplasmic reticulum. (arm), encoded by PTGS2 or PTGS1.
- 5.2659e-08 prot_P35354 [extracellular] + pmet_HMR_0997 [endoplasmic reticulum] => 15(R)-HETE [endoplasmic reticulum] + H2O [endoplasmic reticulum] + NADP+ [endoplasmic reticulum]. (No1), encoded by PTGS2.
- 15(R)-HETE [endoplasmic reticulum] + O2 [endoplasmic reticulum] + 0.034722 prot_P09917 [extracellular] => (5S,6S)-epoxy-(15R)-hydroxy-ETE [endoplasmic reticulum] + H2O [endoplasmic reticulum]. (No1), encoded by ALOX5.
- (5S,6S)-epoxy-(15R)-hydroxy-ETE [endoplasmic reticulum] + H2O [endoplasmic reticulum] + 0.00020745 prot_P07099 [extracellular] => 15-epi-lipoxin A4 [endoplasmic reticulum]. (No1), encoded by EPHX1.
- 15-epi-lipoxin A4 [endoplasmic reticulum] + 0.00020745 prot_P07099 [extracellular] => (5S,6S)-epoxy-(15R)-hydroxy-ETE [endoplasmic reticulum] + H2O [endoplasmic reticulum]. (reversible) (No1), encoded by EPHX1.
- (5S,6S)-epoxy-(15R)-hydroxy-ETE [endoplasmic reticulum] + H2O [endoplasmic reticulum] + 0.00020745 prot_P07099 [extracellular] => 15-epi-lipoxin B4 [endoplasmic reticulum]. (No1), encoded by EPHX1.
- 15-epi-lipoxin B4 [endoplasmic reticulum] + 0.00020745 prot_P07099 [extracellular] => (5S,6S)-epoxy-(15R)-hydroxy-ETE [endoplasmic reticulum] + H2O [endoplasmic reticulum]. (reversible) (No1), encoded by EPHX1.
- 5.2659e-08 prot_P23219 [extracellular] + pmet_HMR_0997 [endoplasmic reticulum] => 15(R)-HETE [endoplasmic reticulum] + H2O [endoplasmic reticulum] + NADP+ [endoplasmic reticulum]. (No2), encoded by PTGS1.
- arachidonyl-CoA + H2O => pmet_HMR_3015 in the peroxisome. (arm), encoded by ACOT7 or ACOT2 or PPT1 or ACOT4 or PPT2 or EGFL8.
- 8.4175e-07 prot_O00154 [extracellular] + pmet_HMR_3015 [peroxisome] => arachidonate [peroxisome] + CoA [peroxisome] + H+ [peroxisome]. (No1), encoded by ACOT7.
- arachidonate + H+ + NADPH + O2 => pmet_HMR_0996 in the peroxisome. (arm), encoded by PTGS2 or PTGS1.
- 5.2659e-08 prot_P35354 [extracellular] + pmet_HMR_0996 [peroxisome] => 15(R)-HETE [peroxisome] + H2O [peroxisome] + NADP+ [peroxisome]. (No1), encoded by PTGS2.
- 15(R)-HETE [peroxisome] + O2 [peroxisome] + 0.034722 prot_P09917 [extracellular] => (5S,6S)-epoxy-(15R)-hydroxy-ETE [peroxisome] + H2O [peroxisome]. (No1), encoded by ALOX5.
- (5S,6S)-epoxy-(15R)-hydroxy-ETE [peroxisome] + H2O [peroxisome] + 0.00020745 prot_P07099 [extracellular] => 15-epi-lipoxin A4 [peroxisome]. (No1), encoded by EPHX1.
- 15-epi-lipoxin A4 [peroxisome] + 0.00020745 prot_P07099 [extracellular] => (5S,6S)-epoxy-(15R)-hydroxy-ETE [peroxisome] + H2O [peroxisome]. (reversible) (No1), encoded by EPHX1.
- (5S,6S)-epoxy-(15R)-hydroxy-ETE [peroxisome] + H2O [peroxisome] + 0.00020745 prot_P07099 [extracellular] => 15-epi-lipoxin B4 [peroxisome]. (No1), encoded by EPHX1.
- 15-epi-lipoxin B4 [peroxisome] + 0.00020745 prot_P07099 [extracellular] => (5S,6S)-epoxy-(15R)-hydroxy-ETE [peroxisome] + H2O [peroxisome]. (reversible) (No1), encoded by EPHX1.
- 5.2659e-08 prot_P23219 [extracellular] + pmet_HMR_0996 [peroxisome] => 15(R)-HETE [peroxisome] + H2O [peroxisome] + NADP+ [peroxisome]. (No2), encoded by PTGS1.